One subsystem of Gut microbiome atlas model msp_1299, a genome-scale metabolic model of Faecalitalea sp. Marseille-P3755 (metagenomic species pangenome msp_1299): 4 reactions.
The model file names no subsystems; reactions are grouped by the subsystem or pathway that their identifiers have in BiGG, VMH, KEGG or MetaCyc, so a group may be only a fragment of its pathway.

- Pyruvate + Malonyl-CoA ⇌ Acetyl-CoA + Oxaloacetate in the cytosol. Malonyl-CoA:pyruvate carboxyltransferase (EC 2.1.3.1), no gene assigned.
- CoA + 2-Oxobutyrate → Formate + Propionyl-CoA in the cytosol. Acetyl-CoA:formate C-acetyltransferase (EC 2.3.1.54), no gene assigned.
- Phosphate + H+ + Propionyl-CoA ⇌ CoA + Propionyl phosphate in the cytosol. acetyl-CoA:phosphate acetyltransferase (EC 2.3.1.8), no gene assigned.
- ADP + Propionyl phosphate → ATP + H+ + Propionate in the cytosol. ATP:acetate phosphotransferase (EC 2.7.2.1, 2.7.2.15), no gene assigned.

Subsystem: Propanoate metabolism